One subsystem of GCA_025147485.1 (dienerlab/2026_strain_course), a genome-scale metabolic model of an organism or community that the file does not name: 87 reactions and 12 genes.

1. L-Leucine:2-oxoglutarate aminotransferase, EC 2.6.1.42
   2-Oxoglutarate + L-Leucine <=> L-Glutamate + 4MOP  (cytosol)
   Genes: CP102263_1_272
   KEGG R01090; MetaNetX MNXR96229

2. L-Valine:2-oxoglutarate aminotransferase, EC 2.6.1.42
   2-Oxoglutarate + L-Valine <=> L-Glutamate + 3-Methyl-2-oxobutanoate  (cytosol)
   Genes: CP102263_1_272
   KEGG R01214; MetaNetX MNXR96230

3. L-Isoleucine:2-oxoglutarate aminotransferase, EC 2.6.1.42
   2-Oxoglutarate + L-Isoleucine <=> L-Glutamate + 3MOP  (cytosol)
   Genes: CP102263_1_272
   KEGG R02199; MetaNetX MNXR96228

4. Dodecanoyl-[acyl-carrier protein]:malonyl-CoA C-acyltransferase(decarboxylating, oxoacyl- and enoyl-reducing), EC 2.3.1.85, 2.3.1.86
   H+ + NADH + (2E)-Dodecenoyl-[acp] => NAD + Dodecanoyl-ACP  (cytosol)
   Genes: CP102263_1_461 or CP102263_1_597 or CP102263_1_758
   KEGG R04724; MetaNetX MNXR109080

5. dodecanoyl-[acyl-carrier-protein]:malonyl-[acyl-carrier-protein] C-acyltransferase (decarboxylating), EC 2.3.1.85, 2.3.1.86
   H+ + Dodecanoyl-ACP + Malonyl-acyl-carrierprotein- => CO2 + 3-oxotetradecanoyl-acp + ACP  (cytosol)
   Genes: CP102263_1_1117 or CP102263_1_3416 or CP102263_1_368 or CP102263_1_461 or CP102263_1_597 or CP102263_1_758
   KEGG R04726; MetaNetX MNXR109082

6. (3R)-3-Hydroxytetradecanoyl-[acyl-carrier-protein]:NADP+ oxidoreductase, EC 2.3.1.85, 2.3.1.86
   NADP + HMA <=> H+ + NADPH + 3-oxotetradecanoyl-acp  (cytosol)
   Genes: CP102263_1_1334 or CP102263_1_461 or CP102263_1_597 or CP102263_1_758
   KEGG R04566; MetaNetX MNXR94944

7. Dodecanoyl-[acyl-carrier-protein] hydrolase, EC 3.1.2.21
   H2O + Dodecanoyl-ACP => H+ + ACP + ddca  (cytosol)
   Genes: CP102263_1_1448 or CP102263_1_3576
   KEGG R04014; MetaNetX MNXR108591

8. (3R)-3-Hydroxybutanoyl-[acyl-carrier-protein] hydro-lyase, EC 4.2.1.59
   (R)-3-Hydroxybutanoyl-[acyl-carrier protein] => H2O + But-2-enoyl-[acyl-carrier protein]  (cytosol)
   Genes: CP102263_1_1678
   KEGG R04428; MetaNetX MNXR94886

9. Butyryl-[acyl-carrier protein]:malonyl-CoA C-acyltransferase(decarboxylating, oxoacyl- and enoyl-reducing), EC 2.3.1.85, 2.3.1.86
   H+ + NADH + But-2-enoyl-[acyl-carrier protein] => NAD + Butyryl-ACP  (cytosol)
   Genes: CP102263_1_461 or CP102263_1_597 or CP102263_1_758
   KEGG R04429; MetaNetX MNXR108883

10. butyryl-[acyl-carrier protein]:malonyl-[acyl-carrier-protein] C-acyltransferase (decarboxylating), EC 2.3.1.85, 2.3.1.86
   H+ + Butyryl-ACP + Malonyl-acyl-carrierprotein- => CO2 + 3-Oxohexanoyl-[acp] + ACP  (cytosol)
   Genes: CP102263_1_1117 or CP102263_1_3416 or CP102263_1_368 or CP102263_1_461 or CP102263_1_597 or CP102263_1_758
   KEGG R04952; MetaNetX MNXR109245

11. (3R)-3-Hydroxyhexanoyl-[acyl-carrier-protein]:NADP+ oxidoreductase, EC 2.3.1.85, 2.3.1.86
   NADP + D-3-Hydroxyhexanoyl-[acp] <=> H+ + NADPH + 3-Oxohexanoyl-[acp]  (cytosol)
   Genes: CP102263_1_1334 or CP102263_1_461 or CP102263_1_597 or CP102263_1_758
   KEGG R04953; MetaNetX MNXR94952

12. Butyryl-[acyl-carrier protein]:malonyl-CoA C-acyltransferase(decarboxylating, oxoacyl- and enoyl-reducing and thioester-hydrolysing), EC 1.3.1.10, 1.3.1.104, 1.3.1.39
   H+ + NADPH + But-2-enoyl-[acyl-carrier protein] => NADP + Butyryl-ACP  (cytosol)
   Genes: CP102263_1_3252
   KEGG R04430; MetaNetX MNXR108884

13. 3-hydroxyacyl-[acyl-carrier-protein] dehydratase (n-C4:0), EC 4.2.1.59
   (R)-3-Hydroxyacyl-[acyl-carrier protein] <=> H2O + But-2-enoyl-[acyl-carrier protein]  (cytosol)
   Genes: CP102263_1_1678

14. (3R)-3-Hydroxybutanoyl-[acyl-carrier-protein] hydro-lyase, EC 2.3.1.85, 2.3.1.86
   D-3-Hydroxyhexanoyl-[acp] <=> H2O + (2E)-Hexenoyl-[acp]  (cytosol)
   Genes: CP102263_1_1678 or CP102263_1_461 or CP102263_1_597 or CP102263_1_758
   KEGG R04954; MetaNetX MNXR94887

15. Hexanoyl-[acyl-carrier protein]:malonyl-CoA C-acyltransferase(decarboxylating, oxoacyl- and enoyl-reducing), EC 2.3.1.85, 2.3.1.86
   H+ + NADH + (2E)-Hexenoyl-[acp] => NAD + Hexanoyl-ACP  (cytosol)
   Genes: CP102263_1_461 or CP102263_1_597 or CP102263_1_758
   KEGG R04955; MetaNetX MNXR109246

16. hexanoyl-[acyl-carrier protein]:malonyl-[acyl-carrier-protein] C-acyltransferase (decarboxylating), EC 2.3.1.85, 2.3.1.86
   H+ + Hexanoyl-ACP + Malonyl-acyl-carrierprotein- => CO2 + 3-oxooctanoyl-acp + ACP  (cytosol)
   Genes: CP102263_1_1117 or CP102263_1_3416 or CP102263_1_368 or CP102263_1_461 or CP102263_1_597 or CP102263_1_758
   KEGG R04957; MetaNetX MNXR109248

17. (3R)-3-Hydroxyoctanoyl-[acyl-carrier-protein]:NADP+ oxidoreductase, EC 2.3.1.85, 2.3.1.86
   NADP + (R)-3-Hydroxyoctanoyl-[acyl-carrier protein] <=> H+ + NADPH + 3-oxooctanoyl-acp  (cytosol)
   Genes: CP102263_1_1334 or CP102263_1_461 or CP102263_1_597 or CP102263_1_758
   KEGG R04536; MetaNetX MNXR94953

18. Hexanoyl-[acyl-carrier protein]:oxoacyl- and enoyl-reducing and thioester-hydrolysing), EC 2.3.1.85, 2.3.1.86
   H+ + NADPH + (2E)-Hexenoyl-[acp] => NADP + Hexanoyl-ACP  (cytosol)
   Genes: CP102263_1_3252 or CP102263_1_461 or CP102263_1_597 or CP102263_1_758
   KEGG R04956; MetaNetX MNXR109247

19. (3R)-3-Hydroxypalmitoyl-[acyl-carrier-protein] hydro-lyase, EC 2.3.1.85, 2.3.1.86
   R-3-hydroxypalmitoyl-acyl-carrierprotein- <=> H2O + (2E)-Hexadecenoyl-[acp]  (cytosol)
   Genes: CP102263_1_1678 or CP102263_1_461 or CP102263_1_597 or CP102263_1_758
   KEGG R04544; MetaNetX MNXR94881

20. Hexadecanoyl-[acyl-carrier protein]:malonyl-CoA C-acyltransferase(decarboxylating, oxoacyl- and enoyl-reducing), EC 2.3.1.85, 2.3.1.86
   H+ + NADH + (2E)-Hexadecenoyl-[acp] => NAD + hexadecanoyl-acp  (cytosol)
   Genes: CP102263_1_461 or CP102263_1_597 or CP102263_1_758
   KEGG R04969; MetaNetX MNXR109258

21. Hexadecanoyl-[acyl-carrier protein:malonyl-CoA C-acyltransferase(decarboxylating, oxoacyl- and enoyl-reducing and thioester-hydrolysing), EC 2.3.1.85, 2.3.1.86
   H+ + NADPH + (2E)-Hexadecenoyl-[acp] => NADP + hexadecanoyl-acp  (cytosol)
   Genes: CP102263_1_3252 or CP102263_1_461 or CP102263_1_597 or CP102263_1_758
   KEGG R04970; MetaNetX MNXR109259

22. trans hexadecenoyl-[acp] reductase, EC 1.3.1.9
   H+ + NADH + (2E)-Hexadecenoyl-[acp] => NAD + Palmitoyl-ACP  (cytosol)

23. trans hexadecenoyl-[acp] reductase (NADPH, B-specific), EC 1.3.1.10, 1.3.1.104, 1.3.1.39
   H+ + NADPH + (2E)-Hexadecenoyl-[acp] <=> NADP + Palmitoyl-ACP  (cytosol)
   Genes: CP102263_1_3252

24. (3R)-3-Hydroxybutanoyl-[acyl-carrier-protein] hydro-lyase, EC 2.3.1.85, 2.3.1.86
   (R)-3-Hydroxyoctanoyl-[acyl-carrier protein] => H2O + (2E)-Octenoyl-[acp]  (cytosol)
   Genes: CP102263_1_1678 or CP102263_1_461 or CP102263_1_597 or CP102263_1_758
   KEGG R04537; MetaNetX MNXR94888

25. Octanoyl-[acyl-carrier protein]:malonyl-CoA C-acyltransferase(decarboxylating, oxoacyl- and enoyl-reducing), EC 2.3.1.85, 2.3.1.86
   H+ + NADH + (2E)-Octenoyl-[acp] => NAD + Octanoyl-ACP  (cytosol)
   Genes: CP102263_1_461 or CP102263_1_597 or CP102263_1_758
   KEGG R04958; MetaNetX MNXR109249

26. Octanoyl-[acyl-carrier protein]:malonyl-[acyl-carrier-protein] C-acyltransferase (decarboxylating), EC 2.3.1.85, 2.3.1.86
   H+ + Octanoyl-ACP + Malonyl-acyl-carrierprotein- => CO2 + 3-oxodecanoyl-acp + ACP  (cytosol)
   Genes: CP102263_1_1117 or CP102263_1_3416 or CP102263_1_368 or CP102263_1_461 or CP102263_1_597 or CP102263_1_758
   KEGG R04960; MetaNetX MNXR109251

27. (3R)-3-Hydroxydecanoyl-[acyl-carrier-protein]:NADP+ oxidoreductase, EC 2.3.1.85, 2.3.1.86
   H+ + NADPH + 3-oxodecanoyl-acp => NADP + (R)-3-Hydroxydecanoyl-[acyl-carrier protein]  (cytosol)
   Genes: CP102263_1_1334 or CP102263_1_461 or CP102263_1_597 or CP102263_1_758
   KEGG R04534; MetaNetX MNXR94941

28. (3R)-3-Hydroxybutanoyl-[acyl-carrier-protein] hydro-lyase, EC 2.3.1.85, 2.3.1.86
   (R)-3-Hydroxydecanoyl-[acyl-carrier protein] <=> H2O + (2E)-Decenoyl-[acp]  (cytosol)
   Genes: CP102263_1_1678 or CP102263_1_461 or CP102263_1_597 or CP102263_1_758
   KEGG R04535; MetaNetX MNXR94876

29. Decanoyl-[acyl-carrier protein]:malonyl-CoA C-acyltransferase(decarboxylating, oxoacyl- and enoyl-reducing), EC 2.3.1.85, 2.3.1.86
   H+ + NADH + (2E)-Decenoyl-[acp] => NAD + Decanoyl-ACP  (cytosol)
   Genes: CP102263_1_461 or CP102263_1_597 or CP102263_1_758
   KEGG R04961; MetaNetX MNXR109252

30. Decanoyl-[acyl-carrier protein]:malonyl-[acyl-carrier-protein] C-acyltransferase (decarboxylating), EC 2.3.1.85, 2.3.1.86
   H+ + Decanoyl-ACP + Malonyl-acyl-carrierprotein- => CO2 + 3-oxododecanoyl-acp + ACP  (cytosol)
   Genes: CP102263_1_1117 or CP102263_1_3416 or CP102263_1_368 or CP102263_1_461 or CP102263_1_597 or CP102263_1_758
   KEGG R04963; MetaNetX MNXR109254

31. (3R)-3-Hydroxydodecanoyl-[acyl-carrier-protein]:NADP+ oxidoreductase, EC 2.3.1.85, 2.3.1.86
   NADP + D-3-Hydroxydodecanoyl-[acp] <=> H+ + NADPH + 3-oxododecanoyl-acp  (cytosol)
   Genes: CP102263_1_1334 or CP102263_1_461 or CP102263_1_597 or CP102263_1_758
   KEGG R04964; MetaNetX MNXR94942

32. fatty-acyl-ACP hydrolase, EC 3.1.2.14
   H2O + Decanoyl-ACP => H+ + ACP + Decanoate  (cytosol)
   KEGG R08158; MetaNetX MNXR111735

33. Decanoyl-[acyl-carrier protein]:malonyl-CoA C-acyltransferase(decarboxylating, oxoacyl- and enoyl-reducing and thioester-hydrolysing), EC 2.3.1.85, 2.3.1.86
   H+ + NADPH + (2E)-Decenoyl-[acp] => NADP + Decanoyl-ACP  (cytosol)
   Genes: CP102263_1_3252 or CP102263_1_461 or CP102263_1_597 or CP102263_1_758
   KEGG R04962; MetaNetX MNXR109253

34. fatty-acyl-ACP hydrolase, EC 3.1.2.14
   H2O + Octanoyl-ACP => H+ + ACP + octanoate  (cytosol)
   KEGG R08157; MetaNetX MNXR111734

35. Octanoyl-[acyl-carrier protein]:malonyl-CoA C-acyltransferase(decarboxylating, oxoacyl- and enoyl-reducing and thioester-hydrolysing), EC 2.3.1.85, 2.3.1.86
   H+ + NADPH + (2E)-Octenoyl-[acp] => NADP + Octanoyl-ACP  (cytosol)
   Genes: CP102263_1_3252 or CP102263_1_461 or CP102263_1_597 or CP102263_1_758
   KEGG R04959; MetaNetX MNXR109250

36. (3R)-3-Hydroxypalmitoyl-[acyl-carrier-protein] hydro-lyase, EC 2.3.1.85, 2.3.1.86
   HMA <=> H2O + (2E)-Tetradecenoyl-[acp]  (cytosol)
   Genes: CP102263_1_1678 or CP102263_1_461 or CP102263_1_597 or CP102263_1_758
   KEGG R04568; MetaNetX MNXR94879

37. Tetradecanoyl-[acyl-carrier protein]:malonyl-CoA C-acyltransferase(decarboxylating, oxoacyl- and enoyl-reducing), EC 2.3.1.85, 2.3.1.86
   H+ + NADH + (2E)-Tetradecenoyl-[acp] => NAD + Myristoyl-ACP  (cytosol)
   Genes: CP102263_1_461 or CP102263_1_597 or CP102263_1_758
   KEGG R04966; MetaNetX MNXR109255

38. Tetradecanoyl-[acyl-carrier protein]:malonyl-[acyl-carrier-protein] C-acyltransferase (decarboxylating), EC 2.3.1.85, 2.3.1.86
   H+ + Myristoyl-ACP + Malonyl-acyl-carrierprotein- => CO2 + 3-oxohexadecanoyl-acp + ACP  (cytosol)
   Genes: CP102263_1_1117 or CP102263_1_3416 or CP102263_1_368 or CP102263_1_461 or CP102263_1_597 or CP102263_1_758
   KEGG R04968; MetaNetX MNXR109257

39. (3R)-3-Hydroxypalmitoyl-[acyl-carrier-protein]:NADP+ oxidoreductase, EC 2.3.1.85, 2.3.1.86
   NADP + R-3-hydroxypalmitoyl-acyl-carrierprotein- <=> H+ + NADPH + 3-oxohexadecanoyl-acp  (cytosol)
   Genes: CP102263_1_1334 or CP102263_1_461 or CP102263_1_597 or CP102263_1_758
   KEGG R04543; MetaNetX MNXR94946

40. fatty-acyl-ACP hydrolase, EC 3.1.2.14
   H2O + Myristoyl-ACP => H+ + ACP + Myristic acid  (cytosol)
   KEGG R08159; MetaNetX MNXR111736

41. Tetradecanoyl-[acyl-carrier protein]:malonyl-CoA C-acyltransferase(decarboxylating, oxoacyl- and enoyl-reducing and thioester-hydrolysing), EC 2.3.1.85, 2.3.1.86
   H+ + NADPH + (2E)-Tetradecenoyl-[acp] => NADP + Myristoyl-ACP  (cytosol)
   Genes: CP102263_1_3252 or CP102263_1_461 or CP102263_1_597 or CP102263_1_758
   KEGG R04967; MetaNetX MNXR109256

42. (3R)-3-Hydroxybutanoyl-[acyl-carrier protein]:NADP+ oxidoreductase, EC 2.3.1.85, 2.3.1.86
   NADP + (R)-3-Hydroxybutanoyl-[acyl-carrier protein] <=> H+ + NADPH + Acetoacetyl-ACP  (cytosol)
   Genes: CP102263_1_1334 or CP102263_1_461 or CP102263_1_597 or CP102263_1_758
   KEGG R04533; MetaNetX MNXR94951

43. Acyl-[acyl-carrier-protein]:malonyl-[acyl-carrier-protein] C-acyltransferase (decarboxylating), EC 2.3.1.85, 2.3.1.86
   H+ + Malonyl-acyl-carrierprotein- + Acetyl-ACP => CO2 + Acetoacetyl-ACP + ACP  (cytosol)
   Genes: CP102263_1_1117 or CP102263_1_3416 or CP102263_1_368 or CP102263_1_461 or CP102263_1_597 or CP102263_1_758
   KEGG R04355; MetaNetX MNXR100912

44. Dodecanoyl-[acyl-carrier protein]: malonyl-CoA C-acyltransferase(decarboxylating, oxoacyl- and enoyl-reducing and thioester-hydrolysing), EC 2.3.1.85, 2.3.1.86
   H+ + NADPH + (2E)-Dodecenoyl-[acp] => NADP + Dodecanoyl-ACP  (cytosol)
   Genes: CP102263_1_3252 or CP102263_1_461 or CP102263_1_597 or CP102263_1_758
   KEGG R04725; MetaNetX MNXR109081

45. 4-methyl-3-oxo-hexanoyl-ACP:NADP+ oxidoreductase, EC 1.1.1.100
   H+ + NADPH + 4-methyl-3-oxo-hexanoyl-ACP <=> NADP + 4-methyl-3-hydroxy-hexanoyl-ACP  (cytosol)
   Genes: CP102263_1_1334

46. 6-methyl-3-oxo-octanoyl-ACP:NADP+ oxidoreductase, EC 1.1.1.100
   H+ + NADPH + 6-methyl-3-oxo-octanoyl-ACP <=> NADP + 6-methyl-3-hydroxy-octanoyl-ACP  (cytosol)
   Genes: CP102263_1_1334

47. 8-methyl-3-oxo-decanoyl-ACP:NADP+ oxidoreductase, EC 1.1.1.100
   H+ + NADPH + 8-methyl-3-oxo-decanoyl-ACP <=> NADP + 8-methyl-3-hydroxy-decanoyl-ACP  (cytosol)
   Genes: CP102263_1_1334

48. 10-methyl-3-oxo-dodecanoyl-ACP:NADP+ oxidoreductase, EC 1.1.1.100
   H+ + NADPH + 10-methyl-3-oxo-dodecanoyl-ACP <=> NADP + 10-methyl-3-hydroxy-dodecanoyl-ACP  (cytosol)
   Genes: CP102263_1_1334

49. 12-methyl-3-oxo-tetra-decanoyl-ACP:NADP+ oxidoreductase, EC 1.1.1.100
   H+ + NADPH + 12-methyl-3-oxo-tetra-decanoyl-ACP <=> NADP + 12-methyl-3-hydroxy-tetra-decanoyl-ACP  (cytosol)
   Genes: CP102263_1_1334

50. 14-methyl-3-oxo-hexa-decanoyl-ACP:NADP+ oxidoreductase, EC 1.1.1.100
   H+ + NADPH + 14-methyl-3-oxo-hexa-decanoyl-ACP <=> NADP + 14-methyl-3-hydroxy-hexa-decanoyl-ACP  (cytosol)
   Genes: CP102263_1_1334

51. 5-methyl-3-oxo-hexanoyl-ACP:NADP+ oxidoreductase, EC 1.1.1.100
   H+ + NADPH + 5-methyl-3-oxo-hexanoyl-ACP <=> NADP + 5-methyl-3-hydroxy-hexanoyl-ACP  (cytosol)
   Genes: CP102263_1_1334

52. 7-methyl-3-oxo-octanoyl-ACP:NADP+ oxidoreductase, EC 1.1.1.100
   H+ + NADPH + 7-methyl-3-oxo-octanoyl-ACP <=> NADP + 7-methyl-3-hydroxy-octanoyl-ACP  (cytosol)
   Genes: CP102263_1_1334

53. 9-methyl-3-oxo-decanoyl-ACP:NADP+ oxidoreductase, EC 1.1.1.100
   H+ + NADPH + 9-methyl-3-oxo-decanoyl-ACP <=> NADP + 9-methyl-3-hydroxy-decanoyl-ACP  (cytosol)
   Genes: CP102263_1_1334

54. 11-methyl-3-oxo-dodecanoyl-ACP:NADP+ oxidoreductase, EC 1.1.1.100
   H+ + NADPH + 11-methyl-3-oxo-dodecanoyl-ACP <=> NADP + 11-methyl-3-hydroxy-dodecanoyl-ACP  (cytosol)
   Genes: CP102263_1_1334

55. 13-methyl-3-oxo-tetra-decanoyl-ACP:NADP+ oxidoreductase, EC 1.1.1.100
   H+ + NADPH + 13-methyl-3-oxo-tetra-decanoyl-ACP <=> NADP + 13-methyl-3-hydroxy-tetra-decanoyl-ACP  (cytosol)
   Genes: CP102263_1_1334

56. 15-methyl-3-oxo-hexa-decanoyl-ACP:NADP+ oxidoreductase, EC 1.1.1.100
   H+ + NADPH + 15-methyl-3-oxo-hexa-decanoyl-ACP <=> NADP + 15-methyl-3-hydroxy-hexa-decanoyl-ACP  (cytosol)
   Genes: CP102263_1_1334

57. 4-methyl-3-oxo-pentanoyl-ACP:NADP+ oxidoreductase, EC 1.1.1.100
   H+ + NADPH + 4-methyl-3-oxo-pentanoyl-ACP <=> NADP + 4-methyl-3-hydroxy-pentanoyl-ACP  (cytosol)
   Genes: CP102263_1_1334

58. 6-methyl-3-oxo-heptanoyl-ACP:NADP+ oxidoreductase, EC 1.1.1.100
   H+ + NADPH + 6-methyl-3-oxo-heptanoyl-ACP <=> NADP + 6-methyl-3-hydroxy-heptanoyl-ACP  (cytosol)
   Genes: CP102263_1_1334

59. 8-methyl-3-oxo-nonanoyl-ACP:NADP+ oxidoreductase, EC 1.1.1.100
   H+ + NADPH + 8-methyl-3-oxo-nonanoyl-ACP <=> NADP + 8-methyl-3-hydroxy-nonanoyl-ACP  (cytosol)
   Genes: CP102263_1_1334

60. 10-methyl-3-oxo-undecanoyl-ACP:NADP+ oxidoreductase, EC 1.1.1.100
   H+ + NADPH + 10-methyl-3-oxo-undecanoyl-ACP <=> NADP + 10-methyl-3-hydroxy-undecanoyl-ACP  (cytosol)
   Genes: CP102263_1_1334

61. 12-methyl-3-oxo-tridecanoyl-ACP:NADP+ oxidoreductase, EC 1.1.1.100
   H+ + NADPH + 12-methyl-3-oxo-tridecanoyl-ACP <=> NADP + 12-methyl-3-hydroxy-tridecanoyl-ACP  (cytosol)
   Genes: CP102263_1_1334

62. 14-methyl-3-oxo-pentadecanoyl-ACP:NADP+ oxidoreductase, EC 1.1.1.100
   H+ + NADPH + 14-methyl-3-oxo-pentadecanoyl-ACP <=> NADP + 14-methyl-3-hydroxy-pentadecanoyl-ACP  (cytosol)
   Genes: CP102263_1_1334

63. 3-Hydroxyoctodecanoyl-ACP:NADP+ oxidoreductase, EC 1.1.1.100
   H+ + NADPH + 3-Oxooctodecanoyl-ACP <=> NADP + 3-Hydroxyoctodecanoyl-ACP  (cytosol)
   Genes: CP102263_1_1334

64. acyl-[acyl-carrier-protein]:NAD+ oxidoreductase, EC 1.3.1.9
   H+ + NADH + trans-2,3-Dehydroacyl-[acyl-carrier protein] => NAD + Acyl-[acyl-carrier protein]  (cytosol)
   KEGG R01403; MetaNetX MNXR106970

65. Acyl-[acyl-carrier protein]:NADP+ oxidoreductase (A-specific), EC 1.3.1.10, 1.3.1.104, 1.3.1.39
   H+ + NADPH + trans-2,3-Dehydroacyl-[acyl-carrier protein] => NADP + Acyl-[acyl-carrier protein]  (cytosol)
   Genes: CP102263_1_3252
   KEGG R01404; MetaNetX MNXR106971

66. (3R)-3-Hydroxypalmitoyl-[acyl-carrier protein] hydro-lyase, EC 4.2.1.59
   R-3-hydroxypalmitoyl-acyl-carrierprotein- <=> H2O + 2-Hexadecenoyl-[acyl-carrier protein]  (cytosol)
   Genes: CP102263_1_1678

67. rxn07579, EC 1.3.1.9
   H+ + NADH + (2E)-Octadecenoyl-[acp] => NAD + Stearoyl-[acyl-carrier protein]  (cytosol)
   KEGG R07765; MetaNetX MNXR111353

68. RXN-9548, EC 3.1.2.14
   H2O + Stearoyl-[acyl-carrier protein] => H+ + ACP + ocdca  (cytosol)

69. 3-oxoacyl-[acyl-carrier-protein] reductase (n-C12:1), EC 1.1.1.100
   H+ + NADPH + 3-oxo-cis-dodec-5-enoyl-[acyl-carrier protein] <=> NADP + (R)-3-hydroxy-cis-dodec-5-enoyl-[acyl-carrier protein]  (cytosol)
   Genes: CP102263_1_1334

70. 3-hydroxyacyl-[acyl-carrier-protein] dehydratase (n-C12:1), EC 4.2.1.59
   (R)-3-hydroxy-cis-dodec-5-enoyl-[acyl-carrier protein] => H2O + trans-3-cis-5-dodecenoyl-[acyl-carrier protein]  (cytosol)
   Genes: CP102263_1_1678

71. enoyl-[acyl-carrier-protein] reductase (NADH) (n-C12:1), EC 1.3.1.9
   H+ + NADH + trans-3-cis-5-dodecenoyl-[acyl-carrier protein] <=> NAD + cis-dodec-5-enoyl-[acyl-carrier protein]  (cytosol)

72. enoyl-[acyl-carrier-protein] reductase (NADPH) (n-C12:1), EC 1.3.1.10, 1.3.1.104, 1.3.1.39
   H+ + NADPH + trans-3-cis-5-dodecenoyl-[acyl-carrier protein] <=> NADP + cis-dodec-5-enoyl-[acyl-carrier protein]  (cytosol)
   Genes: CP102263_1_3252

73. 3-oxoacyl-[acyl-carrier-protein] reductase (n-C14:1), EC 1.1.1.100
   H+ + NADPH + 3-oxo-cis-myristol-7-eoyl-[acyl-carrier protein] <=> NADP + (R)-3-hydroxy-cis-myristol-7-eoyl-[acyl-carrier protein]  (cytosol)
   Genes: CP102263_1_1334

74. 3-hydroxyacyl-[acyl-carrier-protein] dehydratase (n-C14:1), EC 4.2.1.59
   (R)-3-hydroxy-cis-myristol-7-eoyl-[acyl-carrier protein] => H2O + trans-3-cis-7-myristoleoyl-[acyl-carrier protein]  (cytosol)
   Genes: CP102263_1_1678

75. enoyl-[acyl-carrier-protein] reductase (NADH) (n-C14:1), EC 1.3.1.9
   H+ + NADH + trans-3-cis-7-myristoleoyl-[acyl-carrier protein] <=> NAD + Tetradecenoyl-ACP  (cytosol)

76. enoyl-[acyl-carrier-protein] reductase (NADPH) (n-C14:1), EC 1.3.1.10, 1.3.1.104, 1.3.1.39
   H+ + NADPH + trans-3-cis-7-myristoleoyl-[acyl-carrier protein] <=> NADP + Tetradecenoyl-ACP  (cytosol)
   Genes: CP102263_1_3252

77. 3-oxoacyl-[acyl-carrier-protein] reductase (n-C16:1), EC 1.1.1.100
   H+ + NADPH + 3-oxo-cis-palm-9-eoyl-[acyl-carrier protein] <=> NADP + (R)-3-hydroxy-cis-palm-9-eoyl-[acyl-carrier protein]  (cytosol)
   Genes: CP102263_1_1334

78. 3-hydroxyacyl-[acyl-carrier-protein] dehydratase (n-C16:1), EC 4.2.1.59
   (R)-3-hydroxy-cis-palm-9-eoyl-[acyl-carrier protein] => H2O + trans-3-cis-9-palmitoleoyl-[acyl-carrier protein]  (cytosol)
   Genes: CP102263_1_1678

79. enoyl-[acyl-carrier-protein] reductase (NADH) (n-C16:1), EC 1.3.1.9
   H+ + NADH + trans-3-cis-9-palmitoleoyl-[acyl-carrier protein] <=> NAD + Hexadecenoyl-ACP  (cytosol)

80. enoyl-[acyl-carrier-protein] reductase (NADPH) (n-C16:1), EC 1.3.1.10, 1.3.1.104, 1.3.1.39
   H+ + NADPH + trans-3-cis-9-palmitoleoyl-[acyl-carrier protein] <=> NADP + Hexadecenoyl-ACP  (cytosol)
   Genes: CP102263_1_3252

81. 3-oxoacyl-[acyl-carrier-protein] reductase (n-C18:0), EC 1.1.1.100
   H+ + NADPH + 3-Oxooctadecanoyl-[acyl-carrier protein] <=> NADP + R-3-Hydroxyoctadecanoyl-acyl-carrierprotein-  (cytosol)
   Genes: CP102263_1_1334

82. 3-hydroxyacyl-[acyl-carrier-protein] dehydratase (n-C18:0), EC 4.2.1.59
   R-3-Hydroxyoctadecanoyl-acyl-carrierprotein- => H2O + trans-octadec-2-enoyl-[acyl-carrier protein]  (cytosol)
   Genes: CP102263_1_1678
   KEGG R07764; MetaNetX MNXR94883

83. 3-oxoacyl-[acyl-carrier-protein] reductase (n-C18:1), EC 1.1.1.100
   H+ + NADPH + 3-oxo-cis-vacc-11-enoyl-[acyl-carrier protein] <=> NADP + (R)-3-hydroxy-cis-vacc-11-enoyl-[acyl-carrier protein]  (cytosol)
   Genes: CP102263_1_1334

84. 3-hydroxyacyl-[acyl-carrier-protein] dehydratase (n-C18:1), EC 4.2.1.59
   (R)-3-hydroxy-cis-vacc-11-enoyl-[acyl-carrier protein] => H2O + trans-3-cis-11-vacceoyl-[acyl-carrier protein]  (cytosol)
   Genes: CP102263_1_1678

85. enoyl-[acyl-carrier-protein] reductase (NADH) (n-C18:1), EC 1.3.1.9
   H+ + NADH + trans-3-cis-11-vacceoyl-[acyl-carrier protein] <=> NAD + Octadecenoyl-ACP  (cytosol)

86. enoyl-[acyl-carrier-protein] reductase (NADPH) (n-C18:1), EC 1.3.1.10, 1.3.1.104, 1.3.1.39
   H+ + NADPH + trans-3-cis-11-vacceoyl-[acyl-carrier protein] <=> NADP + Octadecenoyl-ACP  (cytosol)
   Genes: CP102263_1_3252

87. fatty-acyl-ACP hydrolase, EC 3.1.2.14
   H2O + Octadecanoyl-ACP => H+ + ACP + ocdca  (cytosol)

Subsystem: even iso-branched-chain fatty acid biosynthesis